A KEGG organism pathway
Organism: Tenericutes bacterium MO-XQ (Prokaryotes > Bacteria > Mycoplasmatota > unclassified Tenericutes)
The steps and any description are KEGG's general ones. This genome's genes are matched to them by orthology.

Reactions:
* 1-Acyl-sn-glycerol 3-phosphate => Phosphatidate. Phosphatidate + CoA <=> 1-Acyl-sn-glycerol 3-phosphate + Acyl-CoA (R02241, EC 2.3.1.51). Catalysed by 1-acyl-sn-glycerol-3-phosphate acyltransferase: BK010_06415.
* Glycerol => sn-Glycerol 3-phosphate. ATP + Glycerol <=> ADP + sn-Glycerol 3-phosphate (R00847, EC 2.7.1.30). Catalysed by glycerol kinase: BK010_06055.
* Acyl phosphate + sn-Glycerol 3-phosphate => 1-Acyl-sn-glycerol 3-phosphate. Acyl phosphate + sn-Glycerol 3-phosphate <=> 1-Acyl-sn-glycerol 3-phosphate + Orthophosphate (R12241, EC 2.3.1.275). Catalysed by acyl phosphate:glycerol-3-phosphate acyltransferase: BK010_05215.
* 1,2-Diacyl-sn-glycerol => Phosphatidate. ATP + 1,2-Diacyl-sn-glycerol <=> ADP + Phosphatidate (R02240, EC 2.7.1.107). Catalysed by diacylglycerol kinase (ATP): BK010_09790, BK010_07960.
* Diglucosyldiacylglycerol => Glycerophosphoglycoglycerolipid. Phosphatidylglycerol + Diglucosyldiacylglycerol <=> 1,2-Diacyl-sn-glycerol + Glycerophosphoglycoglycerolipid (R05081, EC 2.7.8.20). Catalysed by lipoteichoic acid synthase: BK010_00055.
* Digalactosyl-diacylglycerol => 1,2-Diacyl-3-beta-D-galactosyl-sn-glycerol. Digalactosyl-diacylglycerol + H2O <=> 1,2-Diacyl-3-beta-D-galactosyl-sn-glycerol + D-Galactose (R04470, EC 3.2.1.22). Catalysed by alpha-galactosidase: BK010_00900.
* alpha-Kojibiosyldiacylglycerol => Glycerophosphoglycoglycerolipid. Phosphatidylglycerol + alpha-Kojibiosyldiacylglycerol <=> 1,2-Diacyl-sn-glycerol + Glycerophosphoglycoglycerolipid (R10849, EC 2.7.8.20). Catalysed by lipoteichoic acid synthase: BK010_00055.
* D-Glyceraldehyde <=> D-Glycerate. D-Glyceraldehyde + NAD+ + H2O <=> D-Glycerate + NADH + H+ (R01752, EC 1.2.1.3). Catalysed by aldehyde dehydrogenase (NAD+): BK010_09995.
* D-Glycerate => 2-Phospho-D-glycerate. D-Glycerate + ATP <=> 2-Phospho-D-glycerate + ADP (R08572, EC 2.7.1.165). Catalysed by glycerate 2-kinase: BK010_04395, BK010_04650.
* Acyl-[acyl-carrier protein] => Acyl phosphate. Acyl-[acyl-carrier protein] + Orthophosphate <=> Acyl phosphate + Acyl-carrier protein (R12240, EC 2.3.1.274). Catalysed by phosphate acyltransferase: BK010_02055.

This pathway is Glycerolipid metabolism - Tenericutes bacterium MO-XQ.
KEGG pathway tbm00561
Class: Metabolism > Lipid metabolism
